One subsystem of BL7 (wtscott31/megasphaera-mjr8396c-gem), a genome-scale metabolic model of an organism or community that the file does not name: 3 reactions and 1 gene.

1. S-Adenosyl-L-methionine:uroporphyrin-III C-methyltransferase, EC 2.1.1.107
   2 S-Adenosyl-L-methionine + UroporphyrinogenIII <=> H+ + 2 S-Adenosyl-homocysteine + Precorrin 2  (cytosol)
   Genes: APHX01000021_1_11
   KEGG R03194; MetaNetX MNXR105137

2. S-adenosyl-L-methionine:uroporphyrinogen-III C-methyltransferase, EC 2.1.1.107
   S-Adenosyl-L-methionine + UroporphyrinogenIII <=> H+ + S-Adenosyl-homocysteine + Precorrin 1  (cytosol)
   Genes: APHX01000021_1_11
   KEGG R07237; MetaNetX MNXR110922

3. S-adenosyl-L-methionine:precorrin-1 C-methyltransferase, EC 2.1.1.107
   S-Adenosyl-L-methionine + Precorrin 1 <=> S-Adenosyl-homocysteine + Precorrin 2  (cytosol)
   Genes: APHX01000021_1_11
   KEGG R07238; MetaNetX MNXR110923

Subsystem: siroheme biosynthesis